De Novo Triacylglycerol Biosynthesis TG(20:3(5Z,8Z,11Z)/22:4(7Z,10Z,13Z,16Z)/24:1(15Z)) (SMP0091954, PW092975)

Organism: Rattus norvegicus
Category: Metabolic

Summary:
A triglyceride (TG, triacylglycerol, TAG, or triacylglyceride) is an ester derived from glycerol and three fatty acids. Triglycerides are the main constituents of body fat in humans and other animals, as well as vegetable fat. They are also present in the blood to enable the bidirectional transference of adipose fat and blood glucose from the liver, and are a major component of human skin oils (Wikipedia). De novo biosynthesis of triglycerides is also known as the phosphatidic acid pathway, and it is mainly associated with the liver and adipose tissue. All membrane-localized enzymes are coloured dark green in the image. First, dihydroxyacetone phosphate (or glycerone phosphate) from glycolysis is used by the cytosolic enzyme glycerol-3-phosphate dehydrogenase [NAD(+)] to synthesize sn-glycerol 3-phosphate. Second, the mitochondrial outer membrane enzyme glycerol-3-phosphate acyltransferase esterifies an acyl-group to the sn-1 position of sn-glycerol 3-phosphate to form 1-acyl-sn-glycerol 3-phosphate (lysophosphatidic acid or LPA). The next three steps are localized to the endoplasmic reticulum membrane. The enzyme 1-acyl-sn-glycerol-3-phosphate acyltransferase converts LPA into phosphatidic acid (1,2-diacyl-sn-glycerol 3-phosphate) by esterifying an acyl-group to the sn-2 position of the glycerol backbone. Next, magnesium-dependent phosphatidate phosphatase catalyzes the conversion of phosphatidic acid into diacylglycerol. Last, the enzyme diacylglycerol O-acyltransferase synthesizes triacylglycerol from diacylglycerol and a fatty acyl-CoA.

Proteins:
Glycerol-3-phosphate dehydrogenase [NAD(+)] (Gpd1l, D3ZAP9); Glycerol-3-phosphate acyltransferase 2, mitochondrial (Gpat2, D3ZI76); 1-acylglycerol-3-phosphate O-acyltransferase 1; Lipin 2; Diacylglycerol O-acyltransferase 1 (Dgat1, Q9ERM3)

Metabolites:
Adrenoyl-CoA; Coenzyme A; DG(20:3(5Z,8Z,11Z)/22:4(7Z,10Z,13Z,16Z)/0:0); Dihydroxyacetone phosphate; Glycerol 3-phosphate; Hydrogen Ion; LPA(20:3(5Z,8Z,11Z)/0:0); Meadoyl-CoA; NAD; NADH; Nervonoyl-CoA; PA(20:3(5Z,8Z,11Z)/22:4(7Z,10Z,13Z,16Z)); Phosphate; TG(20:3(5Z,8Z,11Z)/22:4(7Z,10Z,13Z,16Z)/24:1(15Z)); Water

Reactions:
1. NADH + Dihydroxyacetone phosphate + Hydrogen Ion => NAD + Glycerol 3-phosphate; catalysed by Glycerol-3-phosphate dehydrogenase [NAD(+)], cytoplasmic (Gpd1l)
2. Meadoyl-CoA + Glycerol 3-phosphate => Coenzyme A + LPA(20:3(5Z,8Z,11Z)/0:0); catalysed by Glycerol-3-phosphate acyltransferase 2, mitochondrial (Gpat2)
3. Transport: LPA(20:3(5Z,8Z,11Z)/0:0) [Mitochondrial Outer Membrane] => LPA(20:3(5Z,8Z,11Z)/0:0) [Endoplasmic Reticulum Membrane]
4. LPA(20:3(5Z,8Z,11Z)/0:0) + Adrenoyl-CoA => Coenzyme A + PA(20:3(5Z,8Z,11Z)/22:4(7Z,10Z,13Z,16Z)); catalysed by 1-acylglycerol-3-phosphate O-acyltransferase 1
5. Water + PA(20:3(5Z,8Z,11Z)/22:4(7Z,10Z,13Z,16Z)) => DG(20:3(5Z,8Z,11Z)/22:4(7Z,10Z,13Z,16Z)/0:0) + Phosphate; catalysed by Lipin 2
6. Nervonoyl-CoA + DG(20:3(5Z,8Z,11Z)/22:4(7Z,10Z,13Z,16Z)/0:0) => Coenzyme A + TG(20:3(5Z,8Z,11Z)/22:4(7Z,10Z,13Z,16Z)/24:1(15Z)); catalysed by Diacylglycerol O-acyltransferase (Dgat1)

Linked pathways:
Glycolysis via Dihydroxyacetone phosphate